SRR9275155.asm1 (Gibbons-Lab/2021_microbiome_course_data): Xylan Metabolism
Organism: an organism or community that the file does not name
5 reactions and 3 genes.
The model file names no subsystems; reactions are grouped by the subsystem or pathway that their identifiers have in BiGG, VMH, KEGG or MetaCyc, so a group may be only a fragment of its pathway.

1. Alpha-glucuronidase, de-branching xylan (GLCURS1)
   H2O + Xylan (4 backbone units, 1 glcur side chain) <-> D-Glucuronate + Xylotetraose  (cytosol)
   Genes: k141_84_69

2. Exo-xylosidase (XYLOS1)
   3 H2O + Xylotetraose <-> 4 D-Xylose  (cytosol)
   Genes: k141_95_29

3. Exo-xylosidase (XYLOS2)
   2 H2O + Xylotriose <-> 3 D-Xylose  (cytosol)
   Genes: k141_95_29

4. Exo-xylosidase (XYLOS3)
   H2O + Xylobiose <-> 2 D-Xylose  (cytosol)
   Genes: k141_95_29

5. Xylanase (endo-acting) (extracellular) (XYLe)
   H2O + Xylan (8 backbone units, 2 glcur side chain) -> 2 Xylan (4 backbone units, 1 glcur side chain)  (extracellular space)
   Genes: k141_24_31

Genes: k141_84_69, k141_95_29, k141_24_31